One subsystem of EMBL GEMs Desulfovibrio desulfuricans subsp desulfuricans DSM 642, a genome-scale metabolic model of Desulfovibrio desulfuricans subsp desulfuricans DSM 642: 21 reactions and 25 genes.
The model file names no subsystems; reactions are grouped by the subsystem or pathway that their identifiers have in BiGG, VMH, KEGG or MetaCyc, so a group may be only a fragment of its pathway.

1. Indolepyruvate ferredoxin oxidoreductase
   CoA + Indolepyruvate + Ferredoxin (oxidized form 4:2) ⇌ CO2 + H+ + Ferredoxin (reduced form 4:2) + S-2-(indol-3-yl)acetyl-CoA  (cytosol)
   Genes: J8J02_RS01090 [WP_022659888_1] and J8J02_RS01085 [WP_022659889_1] and WP_022659890.1 and J8J02_RS01075 [WP_022659891_1]

2. Indolepyruvate ferredoxin oxidoreductase (phenylpyvurate)
   CoA + Phenylpyruvate + Ferredoxin (oxidized form 4:2) ⇌ CO2 + H+ + Phenylacetyl-CoA + Ferredoxin (reduced form 4:2)  (cytosol)
   Genes: J8J02_RS01090 [WP_022659888_1] and J8J02_RS01085 [WP_022659889_1] and WP_022659890.1 and J8J02_RS01075 [WP_022659891_1]

3. Indolepyruvate ferredoxin oxidoreductase (hydroxyphenylpyvurate)
   3-(4-Hydroxyphenyl)pyruvate + CoA + Ferredoxin (oxidized form 4:2) ⇌ CO2 + H+ + 4 Hydroxyphenylacetyl CoA C29H42N7O18P3S + Ferredoxin (reduced form 4:2)  (cytosol)
   Genes: J8J02_RS01090 [WP_022659888_1] and J8J02_RS01085 [WP_022659889_1] and WP_022659890.1 and J8J02_RS01075 [WP_022659891_1]

4. Phenylalanine transaminase, EC 2.6.1.9
   2-Oxoglutarate + L-Phenylalanine ⇌ L-Glutamate + Phenylpyruvate  (cytosol)
   Genes: J8J02_RS02245 [WP_022657737_1] or WP_022658007.1 or J8J02_RS08735 [WP_022658686_1] or J8J02_RS13845 [WP_022658833_1] or hisH [WP_022659100_1] or WP_022659146.1 or pdxR [WP_022659639_1] or WP_027180711.1

5. Tyrosine transaminase, EC 2.6.1.1, 2.6.1.5, 2.6.1.57
   2-Oxoglutarate + L-Tyrosine ⇌ 3-(4-Hydroxyphenyl)pyruvate + L-Glutamate  (cytosol)
   Genes: WP_022658007.1 or J8J02_RS08735 [WP_022658686_1] or J8J02_RS13845 [WP_022658833_1] or hisH [WP_022659100_1] or WP_022659146.1 or WP_027180711.1

6. Quinate dehydrogenase, EC 1.1.1.282
   NAD+ + Quinate ⇌ 3-Dehydroquinate + 2 H+ + NADH  (cytosol)

7. 3-dehydroquinate dehydratase, irreversible, EC 4.2.1.10
   3-Dehydroquinate → 3-Dehydroshikimate + H2O  (cytosol)
   Genes: aroQ [WP_027180824_1]

8. Shikimate dehydrogenase, EC 1.1.1.282
   3-Dehydroshikimate + H+ + NADPH ⇌ NADP+ + Shikimate  (cytosol)
   Genes: J8J02_RS13860 [WP_022658836_1]

9. Shikimate kinase, EC 2.7.1.71
   ATP + Shikimate → ADP + H+ + Shikimate 5-phosphate  (cytosol)
   Genes: thrB [WP_022657769_1] or WP_022658950.1

10. 3-phosphoshikimate 1-carboxyvinyltransferase, EC 2.5.1.19
   Phosphoenolpyruvate + Shikimate 5-phosphate ⇌ 5-O-(1-Carboxyvinyl)-3-phosphoshikimate + Phosphate  (cytosol)
   Genes: WP_022657636.1

11. Chorismate synthase, EC 4.2.3.5
   5-O-(1-Carboxyvinyl)-3-phosphoshikimate → Chorismate + Phosphate  (cytosol)
   Genes: WP_022658927.1

12. Anthranilate synthase, EC 4.1.3.27
   Chorismate + L-Glutamine → Anthranilate + L-Glutamate + H+ + Pyruvate  (cytosol)
   Genes: trpD [WP_022659203_1] or J8J02_RS06155 [WP_022659204_1]

13. Anthranilate phosphoribosyltransferase, EC 2.4.2.18
   Anthranilate + 5-Phospho-alpha-D-ribose 1-diphosphate → Diphosphate + N-(5-Phospho-D-ribosyl)anthranilate  (cytosol)
   Genes: trpD [WP_022659203_1]

14. Phosphoribosylanthranilate isomerase (irreversible), EC 5.3.1.24
   N-(5-Phospho-D-ribosyl)anthranilate → 1-(2-Carboxyphenylamino)-1-deoxy-D-ribulose 5-phosphate  (cytosol)
   Genes: WP_022659205.1

15. Indole-3-glycerol-phosphate synthase, EC 4.1.1.48
   1-(2-Carboxyphenylamino)-1-deoxy-D-ribulose 5-phosphate + H+ → C'-(3-Indolyl)-glycerol 3-phosphate + CO2 + H2O  (cytosol)
   Genes: J8J02_RS06155 [WP_022659204_1] or WP_022659205.1

16. Tryptophan synthase (indoleglycerol phosphate), EC 4.2.1.20
   C'-(3-Indolyl)-glycerol 3-phosphate + L-Serine → Glyceraldehyde 3-phosphate + H2O + L-Tryptophan  (cytosol)
   Genes: trpA [WP_022659207_1] or (trpA [WP_022659207_1] and trpB [WP_022659610_1])

17. Tryptophan synthase (indoleglycerol phosphate), EC 4.2.1.20
   C'-(3-Indolyl)-glycerol 3-phosphate → Glyceraldehyde 3-phosphate + Indole  (cytosol)
   Genes: trpA [WP_022659207_1]

18. Tryptophan synthase (indole), EC 4.2.1.20
   Indole + L-Serine → H2O + L-Tryptophan  (cytosol)
   Genes: trpB [WP_022659206_1] or trpB [WP_022659610_1]

19. Chorismate mutase, EC 5.4.99.5
   Chorismate → Prephenate  (cytosol)
   Genes: WP_022657635.1 or WP_022657637.1

20. Prephenate dehydrogenase, EC 1.3.1.12
   NAD+ + Prephenate → 3-(4-Hydroxyphenyl)pyruvate + CO2 + NADH  (cytosol)
   Genes: WP_022657635.1

21. Prephenate dehydratase, EC 4.2.1.91
   H+ + Prephenate → CO2 + H2O + Phenylpyruvate  (cytosol)
   Genes: WP_022657637.1

Subsystem: Tyrosine, Tryptophan, and Phenylalanine Metabolism